ec042 (PaulineGHG/aucomana): phosphatidylcholine acyl editing
Organism: an organism or community that the file does not name
3 reactions and 5 genes.

1. phosphatidylcholine 1-acylhydrolase (PHOSPHOLIPASE-A1-RXN)
   a phosphatidylcholine + H2O => a 2-acyl-sn-glycero-3-phosphocholine + a fatty acid + H+  (cytosol)
   Genes: EC042_4201

2. Lecithinase A (PHOSPHOLIPASE-A2-RXN)
   a phosphatidylcholine + H2O => a 1-acyl-sn-glycero-3-phosphocholine + a fatty acid + H+  (cytosol)
   Genes: (EC042_4874) or (EC042_1289) or (EC042_4201)

3. long-chain-fatty-acid--CoA ligase (RXN-7904)
   a long-chain fatty acid + coenzyme A + ATP => a long-chain fatty acyl-CoA + diphosphate + AMP  (cytosol)
   Genes: (EC042_2790) or (EC042_1970)